A KEGG organism pathway
Organism: Iocasia frigidifontis (Prokaryotes > Bacteria > Clostridia > Iocasia)
The steps and any description are KEGG's general ones. This genome's genes are matched to them by orthology.

Reaction sequence 1
(1) Pyruvate => (S)-2-Acetolactate. (S)-2-Acetolactate + CO2 <=> 2 Pyruvate (R00226, EC 2.2.1.6). Catalysed by acetolactate synthase I/II/III large subunit: ilvB (GM661_01195), ilvB (GM661_16260); acetolactate synthase I/III small subunit: ilvN (GM661_16255).
(2) (S)-2-Acetolactate <=> 3-Hydroxy-3-methyl-2-oxobutanoic acid (R05071, EC 1.1.1.86). Catalysed by ketol-acid reductoisomerase: ilvC (GM661_16250).
(3) 3-Hydroxy-3-methyl-2-oxobutanoic acid => (R)-2,3-Dihydroxy-3-methylbutanoate. (R)-2,3-Dihydroxy-3-methylbutanoate + NADP+ <=> 3-Hydroxy-3-methyl-2-oxobutanoic acid + NADPH + H+ (R04440, EC 1.1.1.86). Catalysed by ketol-acid reductoisomerase: ilvC.
  Alternative to steps 2-3: (S)-2-Acetolactate => (R)-2,3-Dihydroxy-3-methylbutanoate. (R)-2,3-Dihydroxy-3-methylbutanoate + NADP+ <=> (S)-2-Acetolactate + NADPH + H+ (R04439, EC 1.1.1.86). Catalysed by ketol-acid reductoisomerase: ilvC.
(4) (R)-2,3-Dihydroxy-3-methylbutanoate => 3-Methyl-2-oxobutanoic acid. (R)-2,3-Dihydroxy-3-methylbutanoate <=> 3-Methyl-2-oxobutanoic acid + H2O (R04441, EC 4.2.1.9). Catalysed by dihydroxy-acid dehydratase: ilvD (GM661_04860).
(5) 3-Methyl-2-oxobutanoic acid <=> L-Valine. L-Valine + 2-Oxoglutarate <=> 3-Methyl-2-oxobutanoic acid + L-Glutamate (R01214, EC 2.6.1.42). Catalysed by branched-chain amino acid aminotransferase: GM661_11040.
(6) New starting compound: 2-Oxobutanoate => (S)-2-Aceto-2-hydroxybutanoate. Pyruvate + 2-Oxobutanoate <=> (S)-2-Aceto-2-hydroxybutanoate + CO2 (R08648, EC 2.2.1.6). Catalysed by acetolactate synthase I/II/III large subunit: ilvB; acetolactate synthase I/III small subunit: ilvN.
(7) (S)-2-Aceto-2-hydroxybutanoate <=> (R)-3-Hydroxy-3-methyl-2-oxopentanoate (R05069, EC 1.1.1.86). Catalysed by ketol-acid reductoisomerase: ilvC.
(8) (R)-3-Hydroxy-3-methyl-2-oxopentanoate => (R)-2,3-Dihydroxy-3-methylpentanoate. (R)-2,3-Dihydroxy-3-methylpentanoate + NADP+ <=> (R)-3-Hydroxy-3-methyl-2-oxopentanoate + NADPH + H+ (R05068, EC 1.1.1.86). Catalysed by ketol-acid reductoisomerase: ilvC.
(9) (R)-2,3-Dihydroxy-3-methylpentanoate => (S)-3-Methyl-2-oxopentanoic acid. (R)-2,3-Dihydroxy-3-methylpentanoate <=> (S)-3-Methyl-2-oxopentanoic acid + H2O (R05070, EC 4.2.1.9). Catalysed by dihydroxy-acid dehydratase: ilvD.
(10) (S)-3-Methyl-2-oxopentanoic acid <=> L-Isoleucine. L-Isoleucine + 2-Oxoglutarate <=> (S)-3-Methyl-2-oxopentanoic acid + L-Glutamate (R02199, EC 2.6.1.42). Catalysed by branched-chain amino acid aminotransferase: GM661_11040.

Reaction sequence 2
(1) L-Aspartate => 4-Phospho-L-aspartate. ATP + L-Aspartate <=> ADP + 4-Phospho-L-aspartate (R00480, EC 2.7.2.4). Catalysed by aspartate kinase: dapG (GM661_10485), GM661_10615.
(2) 4-Phospho-L-aspartate => L-Aspartate 4-semialdehyde. L-Aspartate 4-semialdehyde + Orthophosphate + NADP+ <=> 4-Phospho-L-aspartate + NADPH + H+ (R02291, EC 1.2.1.11). Catalysed by aspartate-semialdehyde dehydrogenase: asd (GM661_15170).
(3) L-Aspartate 4-semialdehyde => (2S,4S)-4-Hydroxy-2,3,4,5-tetrahydrodipicolinate. L-Aspartate 4-semialdehyde + Pyruvate <=> (2S,4S)-4-Hydroxy-2,3,4,5-tetrahydrodipicolinate + H2O (R10147, EC 4.3.3.7). Catalysed by 4-hydroxy-tetrahydrodipicolinate synthase: dapA (GM661_02110), dapA (GM661_10480), GM661_17490, dapA (GM661_18415).
(4) (2S,4S)-4-Hydroxy-2,3,4,5-tetrahydrodipicolinate => 2,3,4,5-Tetrahydrodipicolinate. 2,3,4,5-Tetrahydrodipicolinate + NAD+ + H2O <=> (2S,4S)-4-Hydroxy-2,3,4,5-tetrahydrodipicolinate + NADH + H+ (R04198, EC 1.17.1.8). Catalysed by 4-hydroxy-tetrahydrodipicolinate reductase: GM661_10500. Alternatively: 2,3,4,5-Tetrahydrodipicolinate + NADP+ + H2O <=> (2S,4S)-4-Hydroxy-2,3,4,5-tetrahydrodipicolinate + NADPH + H+ (R04199, EC 1.17.1.8). Catalysed by 4-hydroxy-tetrahydrodipicolinate reductase: GM661_10500.
(5) 2,3,4,5-Tetrahydrodipicolinate => LL-2,6-Diaminoheptanedioate. LL-2,6-Diaminoheptanedioate + 2-Oxoglutarate <=> 2,3,4,5-Tetrahydrodipicolinate + L-Glutamate + H2O (R07613, EC 2.6.1.83). Catalysed by LL-diaminopimelate aminotransferase: GM661_10055.
(6) LL-2,6-Diaminoheptanedioate <=> meso-2,6-Diaminoheptanedioate (R02735, EC 5.1.1.7). Catalysed by diaminopimelate epimerase: GM661_10060.
(7) meso-2,6-Diaminoheptanedioate => L-Lysine. meso-2,6-Diaminoheptanedioate <=> L-Lysine + CO2 (R00451, EC 4.1.1.20). Catalysed by diaminopimelate decarboxylase: lysA (GM661_03130).

Reaction sequence 3
(1) 5-Phospho-alpha-D-ribose 1-diphosphate => 1-(5-Phospho-D-ribosyl)-ATP. 1-(5-Phospho-D-ribosyl)-ATP + Diphosphate <=> ATP + 5-Phospho-alpha-D-ribose 1-diphosphate (R01071, EC 2.4.2.17). Catalysed by ATP phosphoribosyltransferase: GM661_14355; ATP phosphoribosyltransferase regulatory subunit: hisZ (GM661_14360).
(2) 1-(5-Phospho-D-ribosyl)-ATP => Phosphoribosyl-AMP. 1-(5-Phospho-D-ribosyl)-ATP + H2O <=> Phosphoribosyl-AMP + Diphosphate (R04035, EC 3.6.1.31). Catalysed by phosphoribosyl-AMP cyclohydrolase / phosphoribosyl-ATP pyrophosphohydrolase: GM661_14325.
(3) Phosphoribosyl-AMP => 5-(5-Phospho-D-ribosylaminoformimino)-1-(5-phosphoribosyl)-imidazole-4-carboxamide. Phosphoribosyl-AMP + H2O <=> 5-(5-Phospho-D-ribosylaminoformimino)-1-(5-phosphoribosyl)-imidazole-4-carboxamide (R04037, EC 3.5.4.19). Catalysed by phosphoribosyl-AMP cyclohydrolase / phosphoribosyl-ATP pyrophosphohydrolase: GM661_14325.
(4) 5-(5-Phospho-D-ribosylaminoformimino)-1-(5-phosphoribosyl)-imidazole-4-carboxamide <=> N-(5'-Phospho-D-1'-ribulosylformimino)-5-amino-1-(5''-phospho-D-ribosyl)-4-imidazolecarboxamide (R04640, EC 5.3.1.16). Catalysed by phosphoribosylformimino-5-aminoimidazole carboxamide ribotide isomerase: hisA (GM661_14335).
(5) N-(5'-Phospho-D-1'-ribulosylformimino)-5-amino-1-(5''-phospho-D-ribosyl)-4-imidazolecarboxamide => D-erythro-1-(Imidazol-4-yl)glycerol 3-phosphate. N-(5'-Phospho-D-1'-ribulosylformimino)-5-amino-1-(5''-phospho-D-ribosyl)-4-imidazolecarboxamide + L-Glutamine <=> D-erythro-1-(Imidazol-4-yl)glycerol 3-phosphate + 1-(5'-Phosphoribosyl)-5-amino-4-imidazolecarboxamide + L-Glutamate (R04558, EC 4.3.2.10). Catalysed by imidazole glycerol-phosphate synthase subunit HisF: hisF (GM661_14330); imidazole glycerol-phosphate synthase subunit HisH: hisH (GM661_14340).
(6) D-erythro-1-(Imidazol-4-yl)glycerol 3-phosphate => 3-(Imidazol-4-yl)-2-oxopropyl phosphate. D-erythro-1-(Imidazol-4-yl)glycerol 3-phosphate <=> 3-(Imidazol-4-yl)-2-oxopropyl phosphate + H2O (R03457, EC 4.2.1.19). Catalysed by imidazoleglycerol-phosphate dehydratase: hisB (GM661_14345).
(7) 3-(Imidazol-4-yl)-2-oxopropyl phosphate => L-Histidinol phosphate. L-Histidinol phosphate + 2-Oxoglutarate <=> 3-(Imidazol-4-yl)-2-oxopropyl phosphate + L-Glutamate (R03243, EC 2.6.1.9). Catalysed by histidinol-phosphate aminotransferase: GM661_08425, GM661_16265.
(8) L-Histidinol phosphate => L-Histidinol. L-Histidinol phosphate + H2O <=> L-Histidinol + Orthophosphate (R03013, EC 3.1.3.15). Catalysed by histidinol-phosphatase (PHP family): GM661_10040.
(9) L-Histidinol => L-Histidinal. L-Histidinol + NAD+ <=> L-Histidinal + NADH + H+ (R03012, EC 1.1.1.23). Catalysed by histidinol dehydrogenase: hisD (GM661_14350).
(10) L-Histidinal => L-Histidine. L-Histidinal + H2O + NAD+ <=> L-Histidine + NADH + H+ (R01163, EC 1.1.1.23). Catalysed by histidinol dehydrogenase: hisD.

Reaction sequence 4
(1) Phosphoenolpyruvate + D-Erythrose 4-phosphate => 2-Dehydro-3-deoxy-D-arabino-heptonate 7-phosphate. Phosphoenolpyruvate + D-Erythrose 4-phosphate + H2O <=> 2-Dehydro-3-deoxy-D-arabino-heptonate 7-phosphate + Orthophosphate (R01826, EC 2.5.1.54). Catalysed by 3-deoxy-7-phosphoheptulonate synthase: aroF (GM661_00775), aroF (GM661_09640).
(2) 2-Dehydro-3-deoxy-D-arabino-heptonate 7-phosphate => 3-Dehydroquinate. 2-Dehydro-3-deoxy-D-arabino-heptonate 7-phosphate <=> 3-Dehydroquinate + Orthophosphate (R03083, EC 4.2.3.4). Catalysed by 3-dehydroquinate synthase: GM661_11465.
(3) 3-Dehydroquinate => 3-Dehydroshikimate. 3-Dehydroquinate <=> 3-Dehydroshikimate + H2O (R03084, EC 4.2.1.10). Catalysed by 3-dehydroquinate dehydratase II: aroQ (GM661_11460).
(4) 3-Dehydroshikimate => Shikimate. Shikimate + NADP+ <=> 3-Dehydroshikimate + NADPH + H+ (R02413, EC 1.1.1.25). Catalysed by shikimate dehydrogenase: GM661_11550.
(5) Shikimate => Shikimate 3-phosphate. ATP + Shikimate <=> ADP + Shikimate 3-phosphate (R02412, EC 2.7.1.71). Catalysed by shikimate kinase: GM661_11470.
(6) Shikimate 3-phosphate => 5-O-(1-Carboxyvinyl)-3-phosphoshikimate. Phosphoenolpyruvate + Shikimate 3-phosphate <=> Orthophosphate + 5-O-(1-Carboxyvinyl)-3-phosphoshikimate (R03460, EC 2.5.1.19). Catalysed by 3-phosphoshikimate 1-carboxyvinyltransferase: aroA (GM661_09650).
(7) 5-O-(1-Carboxyvinyl)-3-phosphoshikimate => Chorismate. 5-O-(1-Carboxyvinyl)-3-phosphoshikimate <=> Chorismate + Orthophosphate (R01714, EC 4.2.3.5). Catalysed by chorismate synthase: aroC (GM661_11475).

Reaction sequence 5
(1) Chorismate => Anthranilate. Chorismate + Ammonia <=> Anthranilate + Pyruvate + H2O (R00985, EC 4.1.3.27). Catalysed by anthranilate synthase component I: trpE (GM661_15210); anthranilate synthase component II: GM661_15205. Alternatively: Chorismate + L-Glutamine <=> Anthranilate + Pyruvate + L-Glutamate (R00986, EC 4.1.3.27). Catalysed by anthranilate synthase component I: trpE; anthranilate synthase component II: GM661_15205.
(2) Anthranilate => N-(5-Phospho-D-ribosyl)anthranilate. N-(5-Phospho-D-ribosyl)anthranilate + Diphosphate <=> Anthranilate + 5-Phospho-alpha-D-ribose 1-diphosphate (R01073, EC 2.4.2.18). Catalysed by anthranilate phosphoribosyltransferase: trpD (GM661_15200).
(3) N-(5-Phospho-D-ribosyl)anthranilate <=> 1-(2-Carboxyphenylamino)-1-deoxy-D-ribulose 5-phosphate (R03509, EC 5.3.1.24). Catalysed by phosphoribosylanthranilate isomerase: GM661_15190.
(4) 1-(2-Carboxyphenylamino)-1-deoxy-D-ribulose 5-phosphate => Indoleglycerol phosphate. 1-(2-Carboxyphenylamino)-1-deoxy-D-ribulose 5-phosphate <=> Indoleglycerol phosphate + CO2 + H2O (R03508, EC 4.1.1.48). Catalysed by indole-3-glycerol phosphate synthase: trpC (GM661_15195).
(5) Indoleglycerol phosphate => L-Tryptophan. L-Serine + Indoleglycerol phosphate <=> L-Tryptophan + D-Glyceraldehyde 3-phosphate + H2O (R02722, EC 4.2.1.20). Catalysed by tryptophan synthase alpha chain: GM661_04480, GM661_15185; tryptophan synthase beta chain: trpB (GM661_13890).

Reaction sequence 6
(1) Glycerone phosphate <=> D-Glyceraldehyde 3-phosphate. D-Glyceraldehyde 3-phosphate <=> Glycerone phosphate (R01015, EC 5.3.1.1). Catalysed by triosephosphate isomerase (TIM): GM661_03265.
(2) D-Glyceraldehyde 3-phosphate <=> 3-Phospho-D-glyceroyl phosphate. D-Glyceraldehyde 3-phosphate + Orthophosphate + NAD+ <=> 3-Phospho-D-glyceroyl phosphate + NADH + H+ (R01061, EC 1.2.1.12). Catalysed by glyceraldehyde 3-phosphate dehydrogenase (phosphorylating): gap (GM661_03255).
(3) 3-Phospho-D-glyceroyl phosphate <=> 3-Phospho-D-glycerate. ATP + 3-Phospho-D-glycerate <=> ADP + 3-Phospho-D-glyceroyl phosphate (R01512, EC 2.7.2.3). Catalysed by phosphoglycerate kinase: pgk (GM661_03260).
(4) 3-Phospho-D-glycerate <=> 2-Phospho-D-glycerate. 2-Phospho-D-glycerate <=> 3-Phospho-D-glycerate (R01518, EC 5.4.2.12). Catalysed by 2,3-bisphosphoglycerate-independent phosphoglycerate mutase: GM661_03270.
(5) 2-Phospho-D-glycerate <=> Phosphoenolpyruvate. 2-Phospho-D-glycerate <=> Phosphoenolpyruvate + H2O (R00658, EC 4.2.1.11). Catalysed by enolase 1/2/3: GM661_03275.
(6) Phosphoenolpyruvate => Pyruvate. ATP + Pyruvate <=> ADP + Phosphoenolpyruvate (R00200, EC 2.7.1.40). Catalysed by pyruvate kinase: pyk (GM661_13960).

Reaction sequence 7
(1) L-Aspartate => 4-Phospho-L-aspartate. Reaction R00480 (dapG, GM661_10615), as in step 1 of reaction sequence 2.
(2) 4-Phospho-L-aspartate => L-Aspartate 4-semialdehyde. Reaction R02291 (asd), as in step 2 of reaction sequence 2.
(3) L-Aspartate 4-semialdehyde => L-Homoserine. L-Homoserine + NAD+ <=> L-Aspartate 4-semialdehyde + NADH + H+ (R01773, EC 1.1.1.3). Catalysed by homoserine dehydrogenase: GM661_10620. Alternatively: L-Homoserine + NADP+ <=> L-Aspartate 4-semialdehyde + NADPH + H+ (R01775, EC 1.1.1.3). Catalysed by homoserine dehydrogenase: GM661_10620.
(4) L-Homoserine => O-Phospho-L-homoserine. ATP + L-Homoserine <=> ADP + O-Phospho-L-homoserine (R01771, EC 2.7.1.39). Catalysed by homoserine kinase: GM661_10625.
(5) O-Phospho-L-homoserine => L-Threonine. O-Phospho-L-homoserine + H2O <=> L-Threonine + Orthophosphate (R01466, EC 4.2.3.1). Catalysed by threonine synthase: GM661_06415.

Reaction sequence 8
(1) D-Fructose 6-phosphate + D-Glyceraldehyde 3-phosphate <=> D-Erythrose 4-phosphate + D-Xylulose 5-phosphate (R01067, EC 2.2.1.1). Catalysed by transketolase: tkt (GM661_04225), GM661_04555, GM661_04560, GM661_04615, GM661_04620, GM661_06400, GM661_06405, GM661_12310, GM661_12315, GM661_15965, GM661_15970, GM661_16595, GM661_16600, GM661_18230, GM661_18235.
(2) D-Erythrose 4-phosphate + D-Fructose 6-phosphate <=> Sedoheptulose 7-phosphate + D-Glyceraldehyde 3-phosphate. Sedoheptulose 7-phosphate + D-Glyceraldehyde 3-phosphate <=> D-Erythrose 4-phosphate + D-Fructose 6-phosphate (R08575, EC 2.2.1.2). Catalysed by transaldolase: fsa (GM661_16855).
(3) Sedoheptulose 7-phosphate + D-Glyceraldehyde 3-phosphate <=> D-Ribose 5-phosphate + D-Xylulose 5-phosphate (R01641, EC 2.2.1.1). Catalysed by transketolase: tkt, GM661_04555, GM661_04560, GM661_04615, GM661_04620, GM661_06400, GM661_06405, GM661_12310, GM661_12315, GM661_15965, GM661_15970, GM661_16595, GM661_16600, GM661_18230, GM661_18235.
(4) D-Xylulose 5-phosphate <=> D-Ribulose 5-phosphate. D-Ribulose 5-phosphate <=> D-Xylulose 5-phosphate (R01529, EC 5.1.3.1). Catalysed by ribulose-phosphate 3-epimerase: rpe (GM661_03235), GM661_09285.
(5) D-Ribulose 5-phosphate <=> D-Ribose 5-phosphate. D-Ribose 5-phosphate <=> D-Ribulose 5-phosphate (R01056, EC 5.3.1.6). Catalysed by ribose 5-phosphate isomerase B: rpiB (GM661_01265), rpiB (GM661_02165), GM661_03195, rpiB (GM661_17135).

Reaction sequence 9
(1) D-Ribulose 5-phosphate + Formaldehyde <=> D-arabino-Hex-3-ulose 6-phosphate (R05338, EC 4.1.2.43). Catalysed by 3-hexulose-6-phosphate synthase: GM661_03240.
(2) D-arabino-Hex-3-ulose 6-phosphate <=> D-Fructose 6-phosphate (R05339, EC 5.3.1.27). Catalysed by 6-phospho-3-hexuloisomerase: GM661_03200, hxlB (GM661_03205), GM661_03245.
(3) D-Fructose 6-phosphate <=> D-Fructose 1,6-bisphosphate. ATP + D-Fructose 6-phosphate <=> ADP + D-Fructose 1,6-bisphosphate (R00756, EC 2.7.1.11). Catalysed by 6-phosphofructokinase 1: pfkA (GM661_13965); ATP-dependent phosphofructokinase / diphosphate-dependent phosphofructokinase: GM661_11170, GM661_17145.
(4) D-Fructose 1,6-bisphosphate <=> D-Glyceraldehyde 3-phosphate. D-Fructose 1,6-bisphosphate <=> Glycerone phosphate + D-Glyceraldehyde 3-phosphate (R01068, EC 4.1.2.13). Catalysed by fructose-bisphosphate aldolase, class II: GM661_02070, GM661_09420, GM661_17325, GM661_18265.

Reaction sequence 10
(1) Oxaloacetate + Acetyl-CoA => Citrate. Citrate + CoA <=> Acetyl-CoA + H2O + Oxaloacetate (R00351, EC 2.3.3.1). Catalysed by citrate synthase: GM661_09190, GM661_11030.
(2) Citrate => Isocitrate. Citrate <=> cis-Aconitate + H2O (R01325, EC 4.2.1.3). Catalysed by aconitate hydratase 2 / 2-methylisocitrate dehydratase: GM661_06935. Then: Isocitrate <=> cis-Aconitate + H2O (R01900, EC 4.2.1.3). Catalysed by aconitate hydratase 2 / 2-methylisocitrate dehydratase: GM661_06935. Alternatively: Citrate <=> Isocitrate (R01324, EC 4.2.1.3). Catalysed by aconitate hydratase 2 / 2-methylisocitrate dehydratase: GM661_06935.
(3) Isocitrate => 2-Oxoglutarate. Isocitrate + NAD+ <=> 2-Oxoglutarate + CO2 + NADH + H+ (R00709, EC 1.1.1.41). Catalysed by isocitrate dehydrogenase (NAD+): GM661_09135.

Reaction sequence 11
(1) L-Glutamate => L-Glutamyl 5-phosphate. ATP + L-Glutamate <=> ADP + L-Glutamyl 5-phosphate (R00239, EC 2.7.2.11). Catalysed by glutamate 5-kinase: proB (GM661_15375).
(2) L-Glutamyl 5-phosphate => L-Glutamate 5-semialdehyde. L-Glutamate 5-semialdehyde + Orthophosphate + NADP+ <=> L-Glutamyl 5-phosphate + NADPH + H+ (R03313, EC 1.2.1.41). Catalysed by glutamate-5-semialdehyde dehydrogenase: GM661_15370.
(3) L-Glutamate 5-semialdehyde => (S)-1-Pyrroline-5-carboxylate. L-Glutamate 5-semialdehyde <=> (S)-1-Pyrroline-5-carboxylate + H2O (R03314). Non-enzymatic.
(4) (S)-1-Pyrroline-5-carboxylate => L-Proline. L-Proline + NADP+ <=> (S)-1-Pyrroline-5-carboxylate + NADPH + H+ (R01251, EC 1.5.1.2). Catalysed by pyrroline-5-carboxylate reductase: proC (GM661_15365).

Reaction sequence 12
(1) Carbamoyl phosphate + L-Ornithine => L-Citrulline. Carbamoyl phosphate + L-Ornithine <=> Orthophosphate + L-Citrulline (R01398, EC 2.1.3.3). Catalysed by ornithine carbamoyltransferase: argF (GM661_11230).
(2) L-Citrulline + L-Aspartate => N-(L-Arginino)succinate. ATP + L-Citrulline + L-Aspartate <=> AMP + Diphosphate + N-(L-Arginino)succinate (R01954, EC 6.3.4.5). Catalysed by argininosuccinate synthase: GM661_10640.
(3) N-(L-Arginino)succinate => L-Arginine + Fumarate. N-(L-Arginino)succinate <=> Fumarate + L-Arginine (R01086, EC 4.3.2.1). Catalysed by argininosuccinate lyase: argH (GM661_10630).

Reaction sequence 13
(1) L-Serine => O-Acetyl-L-serine. L-Serine + Acetyl-CoA <=> O-Acetyl-L-serine + CoA (R00586, EC 2.3.1.30). Catalysed by serine O-acetyltransferase: cysE (GM661_18475).
(2) O-Acetyl-L-serine + Hydrogen sulfide => L-Cysteine. O-Acetyl-L-serine + Hydrogen sulfide <=> L-Cysteine + Acetate (R00897, EC 2.5.1.47). Catalysed by cysteine synthase: cysK (GM661_18470).

Reaction sequence 14 (genes listed for only part of it)
(1) L-Aspartate => 4-Phospho-L-aspartate. Reaction R00480 (dapG, GM661_10615), as in step 1 of reaction sequence 2.
(2) 4-Phospho-L-aspartate => L-Aspartate 4-semialdehyde. Reaction R02291 (asd), as in step 2 of reaction sequence 2.
(3) L-Aspartate 4-semialdehyde => (2S,4S)-4-Hydroxy-2,3,4,5-tetrahydrodipicolinate. Reaction R10147 (dapA, GM661_17490), as in step 3 of reaction sequence 2.
(4) (2S,4S)-4-Hydroxy-2,3,4,5-tetrahydrodipicolinate => 2,3,4,5-Tetrahydrodipicolinate. Reaction R04198 (GM661_10500), as in step 4 of reaction sequence 2. Alternatively: Reaction R04199 (GM661_10500), as in step 4 of reaction sequence 2.
(5) 2,3,4,5-Tetrahydrodipicolinate => N-Succinyl-2-L-amino-6-oxoheptanedioate. Reaction R04365. No gene is listed for this step.
(6) N-Succinyl-2-L-amino-6-oxoheptanedioate => N-Succinyl-LL-2,6-diaminoheptanedioate. N-Succinyl-LL-2,6-diaminoheptanedioate + 2-Oxoglutarate <=> N-Succinyl-2-L-amino-6-oxoheptanedioate + L-Glutamate (R04475, EC 2.6.1.17). Catalysed by acetylornithine/N-succinyldiaminopimelate aminotransferase: GM661_10645.
(7) N-Succinyl-LL-2,6-diaminoheptanedioate => LL-2,6-Diaminoheptanedioate. N-Succinyl-LL-2,6-diaminoheptanedioate + H2O <=> Succinate + LL-2,6-Diaminoheptanedioate (R02734, EC 3.5.1.18). Catalysed by succinyl-diaminopimelate desuccinylase: pepV (GM661_10580).
(8) LL-2,6-Diaminoheptanedioate => meso-2,6-Diaminoheptanedioate. Reaction R02735 (GM661_10060), as in step 6 of reaction sequence 2.
(9) meso-2,6-Diaminoheptanedioate => L-Lysine. Reaction R00451 (lysA), as in step 7 of reaction sequence 2.

Reaction sequence 15 (genes listed for only part of it)
(1) L-Aspartate => 4-Phospho-L-aspartate. Reaction R00480 (dapG, GM661_10615), as in step 1 of reaction sequence 2.
(2) 4-Phospho-L-aspartate => L-Aspartate 4-semialdehyde. Reaction R02291 (asd), as in step 2 of reaction sequence 2.
(3) L-Aspartate 4-semialdehyde => L-Homoserine. Reaction R01773 (GM661_10620), as in step 3 of reaction sequence 7. Alternatively: Reaction R01775 (GM661_10620), as in step 3 of reaction sequence 7.
(4) L-Homoserine => O-Succinyl-L-homoserine. Succinyl-CoA + L-Homoserine <=> CoA + O-Succinyl-L-homoserine (R01777, EC 2.3.1.46). Catalysed by homoserine O-succinyltransferase/O-acetyltransferase: metA (GM661_12500).
(5) O-Succinyl-L-homoserine => L-Cystathionine. Reaction R03260. No gene is listed for this step.
(6) From the product of step 3: L-Homoserine => O-Phospho-L-homoserine. Reaction R01771 (GM661_10625), as in step 4 of reaction sequence 7.
(7) O-Phospho-L-homoserine => L-Cystathionine. Reaction R13363. No gene is listed for this step.
(8) L-Cystathionine => L-Homocysteine. L-Cystathionine + H2O <=> L-Homocysteine + Ammonia + Pyruvate (R01286, EC 4.4.1.13). Catalysed by cysteine-S-conjugate beta-lyase: GM661_05195.
(9) L-Homocysteine => L-Methionine. 5-Methyltetrahydrofolate + L-Homocysteine <=> Tetrahydrofolate + L-Methionine (R00946, EC 2.1.1.13). Catalysed by 5-methyltetrahydrofolate--homocysteine methyltransferase: GM661_16185.

Reaction sequence 16 (genes listed for only part of it)
(1) L-Glutamate => N-Acetyl-L-glutamate. Reaction R00259. No gene is listed for this step.
(2) N-Acetyl-L-glutamate => N-Acetyl-L-glutamate 5-phosphate. ATP + N-Acetyl-L-glutamate <=> ADP + N-Acetyl-L-glutamate 5-phosphate (R02649, EC 2.7.2.8). Catalysed by acetylglutamate kinase: argB (GM661_10650).
(3) N-Acetyl-L-glutamate 5-phosphate => N-Acetyl-L-glutamate 5-semialdehyde. N-Acetyl-L-glutamate 5-semialdehyde + Orthophosphate + NADP+ <=> N-Acetyl-L-glutamate 5-phosphate + NADPH + H+ (R03443, EC 1.2.1.38). Catalysed by N-acetyl-gamma-glutamyl-phosphate reductase: GM661_10655.
(4) N-Acetyl-L-glutamate 5-semialdehyde => N-Acetylornithine. N-Acetylornithine + 2-Oxoglutarate <=> N-Acetyl-L-glutamate 5-semialdehyde + L-Glutamate (R02283, EC 2.6.1.11). Catalysed by acetylornithine/N-succinyldiaminopimelate aminotransferase: GM661_10645.
(5) N-Acetylornithine + Carbamoyl phosphate => N-Acetyl-L-citrulline. Reaction R07245. No gene is listed for this step.
(6) N-Acetyl-L-citrulline => L-Citrulline. Reaction R09107. No gene is listed for this step.
(7) L-Citrulline + L-Aspartate => N-(L-Arginino)succinate. Reaction R01954 (GM661_10640), as in step 2 of reaction sequence 12.
(8) N-(L-Arginino)succinate => L-Arginine + Fumarate. Reaction R01086 (argH), as in step 3 of reaction sequence 12.

Reaction sequence 17
(1) Chorismate <=> Prephenate (R01715, EC 5.4.99.5). Catalysed by chorismate mutase: aroH (GM661_09635).
(2) Prephenate => Phenylpyruvate. Prephenate <=> Phenylpyruvate + H2O + CO2 (R01373, EC 4.2.1.51). Catalysed by prephenate dehydratase: pheA (GM661_16270).
(3) Phenylpyruvate => L-Phenylalanine. L-Phenylalanine + 2-Oxoglutarate <=> Phenylpyruvate + L-Glutamate (R00694, EC 2.6.1.1, 2.6.1.9). Catalysed by aspartate aminotransferase: GM661_09185; histidinol-phosphate aminotransferase: GM661_08425, GM661_16265.

Reaction sequence 18
(1) Chorismate => Prephenate. Reaction R01715 (aroH), as in step 1 of reaction sequence 17.
(2) Prephenate => 3-(4-Hydroxyphenyl)pyruvate. Prephenate + NAD+ <=> 3-(4-Hydroxyphenyl)pyruvate + CO2 + NADH + H+ (R01728, EC 1.3.1.12). Catalysed by prephenate dehydrogenase: GM661_09645.
(3) 3-(4-Hydroxyphenyl)pyruvate => L-Tyrosine. L-Tyrosine + 2-Oxoglutarate <=> 3-(4-Hydroxyphenyl)pyruvate + L-Glutamate (R00734, EC 2.6.1.1, 2.6.1.9). Catalysed by aspartate aminotransferase: GM661_09185; histidinol-phosphate aminotransferase: GM661_08425, GM661_16265.

Reaction sequence 19 (genes listed for only part of it)
(1) Pyruvate => (R)-2-Methylmalate. Reaction R07399. No gene is listed for this step.
(2) (R)-2-Methylmalate => 2-Methylmaleate. (R)-2-Methylmalate <=> 2-Methylmaleate + H2O (R03896, EC 4.2.1.35). Catalysed by 3-isopropylmalate/(R)-2-methylmalate dehydratase large subunit: leuC (GM661_16240); 3-isopropylmalate/(R)-2-methylmalate dehydratase small subunit: leuD (GM661_16235).
(3) 2-Methylmaleate => D-erythro-3-Methylmalate. 2-Methylmaleate + H2O <=> D-erythro-3-Methylmalate (R03898, EC 4.2.1.35). Catalysed by 3-isopropylmalate/(R)-2-methylmalate dehydratase large subunit: leuC; 3-isopropylmalate/(R)-2-methylmalate dehydratase small subunit: leuD.
(4) D-erythro-3-Methylmalate => 2-Oxobutanoate. 2-Oxobutanoate + CO2 + NADH + H+ <=> D-erythro-3-Methylmalate + NAD+ (R00994, EC 1.1.1.85). Catalysed by 3-isopropylmalate dehydrogenase: GM661_16230.

Further reactions
  L-Methionine => S-Adenosyl-L-methionine. Orthophosphate + Diphosphate + S-Adenosyl-L-methionine <=> ATP + L-Methionine + H2O (R00177, EC 2.5.1.6). Catalysed by S-adenosylmethionine synthetase: GM661_09230.
  L-Arginine => L-Ornithine + Urea. L-Arginine + H2O <=> L-Ornithine + Urea (R00551, EC 3.5.3.1). Catalysed by arginase: rocF (GM661_10195).
  3-Phospho-D-glycerate <=> 3-Phosphonooxypyruvate. 3-Phospho-D-glycerate + NAD+ <=> 3-Phosphonooxypyruvate + NADH + H+ (R01513, EC 1.1.1.95). Catalysed by D-3-phosphoglycerate dehydrogenase / 2-oxoglutarate reductase: GM661_10045, GM661_17335, GM661_18440.
  L-Arogenate => L-Phenylalanine. L-Arogenate <=> L-Phenylalanine + H2O + CO2 (R00691, EC 4.2.1.51). Catalysed by prephenate dehydratase: pheA.
  D-Ribose 5-phosphate => 5-Phospho-alpha-D-ribose 1-diphosphate. ATP + D-Ribose 5-phosphate <=> AMP + 5-Phospho-alpha-D-ribose 1-diphosphate (R01049, EC 2.7.6.1). Catalysed by ribose-phosphate pyrophosphokinase: prs (GM661_16530).
  Pyruvate => Oxaloacetate. ATP + Pyruvate + HCO3- <=> ADP + Orthophosphate + Oxaloacetate (R00344, EC 6.4.1.1). Catalysed by pyruvate carboxylase subunit B: GM661_13935.
  3-Methyl-2-oxobutanoic acid => alpha-Isopropylmalate. alpha-Isopropylmalate + CoA <=> Acetyl-CoA + 3-Methyl-2-oxobutanoic acid + H2O (R01213, EC 2.3.3.13). Catalysed by 2-isopropylmalate synthase: GM661_14955, GM661_16225, GM661_16245.
  alpha-Isopropylmalate => (2R,3S)-3-Isopropylmalate. (2R,3S)-3-Isopropylmalate <=> alpha-Isopropylmalate (R10170, EC 4.2.1.33). Catalysed by 3-isopropylmalate/(R)-2-methylmalate dehydratase large subunit: leuC; 3-isopropylmalate/(R)-2-methylmalate dehydratase small subunit: leuD.
  (2R,3S)-3-Isopropylmalate => 4-Methyl-2-oxopentanoate. (2R,3S)-3-Isopropylmalate + NAD+ <=> 4-Methyl-2-oxopentanoate + CO2 + NADH + H+ (R10052, EC 1.1.1.85). Catalysed by 3-isopropylmalate dehydrogenase: GM661_16230.
  L-Aspartate <=> Oxaloacetate. L-Aspartate + 2-Oxoglutarate <=> Oxaloacetate + L-Glutamate (R00355, EC 2.6.1.1). Catalysed by aspartate aminotransferase: GM661_09185.
  L-Aspartate => L-Asparagine. ATP + L-Aspartate + L-Glutamine + H2O <=> AMP + Diphosphate + L-Asparagine + L-Glutamate (R00578, EC 6.3.5.4). Catalysed by asparagine synthase (glutamine-hydrolysing): asnB (GM661_09160).
  L-Glutamate => L-Glutamine. ATP + L-Glutamate + Ammonia <=> ADP + Orthophosphate + L-Glutamine (R00253, EC 6.3.1.2). Catalysed by glutamine synthetase: glnA (GM661_13895), glnA (GM661_16560).
  L-Glutamine => L-Glutamate. 2 L-Glutamate + NADP+ <=> L-Glutamine + 2-Oxoglutarate + NADPH + H+ (R00114, EC 1.4.1.13). Catalysed by glutamate synthase (NADPH) large chain: gltB (GM661_04445); glutamate synthase (NADPH) small chain: gltD (GM661_04450), gltA (GM661_11315).
  Glycine <=> L-Serine. 5,10-Methylenetetrahydrofolate + Glycine + H2O <=> Tetrahydrofolate + L-Serine (R00945, EC 2.1.2.1). Catalysed by glycine hydroxymethyltransferase: GM661_03090.
  2-Oxoglutarate <=> L-Glutamate. L-Alanine + 2-Oxoglutarate <=> Pyruvate + L-Glutamate (R00258, EC 2.6.1.2). Catalysed by alanine-synthesizing transaminase: GM661_04185.
  (S)-1-Pyrroline-5-carboxylate => L-Proline. L-Proline + NAD+ <=> (S)-1-Pyrroline-5-carboxylate + NADH + H+ (R01248, EC 1.5.1.2). Catalysed by pyrroline-5-carboxylate reductase: proC.
  O-Phospho-L-serine => L-Cysteine. O-Phospho-L-serine + Hydrogen sulfide <=> L-Cysteine + Orthophosphate (R07274, EC 2.5.1.47). Catalysed by cysteine synthase: cysK.
  L-Histidinol => L-Histidine. L-Histidinol + 2 NAD+ + H2O <=> L-Histidine + 2 NADH + 2 H+ (R01158, EC 1.1.1.23). Catalysed by histidinol dehydrogenase: hisD.
  L-Leucine <=> 4-Methyl-2-oxopentanoate. L-Leucine + 2-Oxoglutarate <=> 4-Methyl-2-oxopentanoate + L-Glutamate (R01090, EC 2.6.1.42). Catalysed by branched-chain amino acid aminotransferase: GM661_11040.

Name of this pathway: Biosynthesis of amino acids - Iocasia frigidifontis
KEGG pathway ifn01230
Class: Pathway map

Modules complete in this genome
  Lysine biosynthesis, DAP aminotransferase pathway, aspartate => lysine (M00527)
  Valine/isoleucine biosynthesis, pyruvate => valine / 2-oxobutanoate => isoleucine (M00019)
  Cysteine biosynthesis, serine => cysteine (M00021)
  Shikimate pathway, phosphoenolpyruvate + erythrose-4P => chorismate (M00022)
  Tryptophan biosynthesis, chorismate => tryptophan (M00023)
  Histidine biosynthesis, PRPP => histidine (M00026)
  Formaldehyde assimilation, ribulose monophosphate pathway (M00345)
  Citrate cycle, first carbon oxidation, oxaloacetate => 2-oxoglutarate (M00010)
  Glycolysis, core module involving three-carbon compounds (M00002)
  PRPP biosynthesis, ribose-5P => PRPP (M00005)
  Pentose phosphate pathway, non-oxidative phase, fructose-6P => ribose-5P (M00007)
  Proline biosynthesis, glutamate => proline (M00015)
  Threonine biosynthesis, aspartate => homoserine => threonine (M00018)
  Leucine biosynthesis, 2-oxoisovalerate => 2-oxoisocaproate (M00432)
  Arginine biosynthesis, ornithine => arginine (M00844)
